Pinene, camphor and geraniol degradation - Pseudomonas aeruginosa M18
KEGG pathway paf00907
Organism: Pseudomonas aeruginosa M18 (Prokaryotes > Bacteria > other Gammaproteobacteria > Pseudomonas)
Projected from a reference pathway through KEGG orthologs, so not all of it need apply to this organism.
Class: Metabolism > Metabolism of terpenoids and polyketides

Reactions:
- Geranoyl-CoA => 3-(4-Methylpent-3-en-1-yl)pent-2-enedioyl-CoA. ATP + Geranoyl-CoA + HCO3- <=> ADP + Orthophosphate + 3-(4-Methylpent-3-en-1-yl)pent-2-enedioyl-CoA (R03494, EC 6.4.1.5). Catalysed by geranyl-CoA carboxylase alpha subunit: atuF (PAM18_2072); geranyl-CoA carboxylase beta subunit: atuC (PAM18_2075).
- 3-(4-Methylpent-3-en-1-yl)pent-2-enedioyl-CoA => 3-Hydroxy-3-(4-methylpent-3-en-1-yl)glutaryl-CoA. 3-Hydroxy-3-(4-methylpent-3-en-1-yl)glutaryl-CoA <=> 3-(4-Methylpent-3-en-1-yl)pent-2-enedioyl-CoA + H2O (R03493, EC 4.2.1.57). Catalysed by isohexenylglutaconyl-CoA hydratase: atuE (PAM18_2073).
- 3-Hydroxy-3-(4-methylpent-3-en-1-yl)glutaryl-CoA => 7-Methyl-3-oxo-6-octenoyl-CoA. 3-Hydroxy-3-(4-methylpent-3-en-1-yl)glutaryl-CoA <=> 7-Methyl-3-oxo-6-octenoyl-CoA + Acetate (R08090, EC 4.1.3.4). Catalysed by hydroxymethylglutaryl-CoA lyase: liuE (PAM18_3034).
- 7-Methyl-3-oxo-6-octenoyl-CoA => 5-Methylhex-4-enoyl-CoA. 7-Methyl-3-oxo-6-octenoyl-CoA + CoA <=> 5-Methylhex-4-enoyl-CoA + Acetyl-CoA (R08091, EC 2.3.1.16). Catalysed by acetyl-CoA acyltransferase: PAM18_1511, fadA (PAM18_1947), PAM18_2022.
- (2E)-5-Methylhexa-2,4-dienoyl-CoA => 3-Hydroxy-5-methylhex-4-enoyl-CoA. (2E)-5-Methylhexa-2,4-dienoyl-CoA + H2O <=> 3-Hydroxy-5-methylhex-4-enoyl-CoA (R08093, EC 4.2.1.17). Catalysed by enoyl-CoA hydratase: PAM18_1394, PAM18_3418; 3-hydroxyacyl-CoA dehydrogenase / enoyl-CoA hydratase / 3-hydroxybutyryl-CoA epimerase: PAM18_3309; 3-hydroxyacyl-CoA dehydrogenase / enoyl-CoA hydratase / 3-hydroxybutyryl-CoA epimerase / enoyl-CoA isomerase: fadB (PAM18_1946).
- 3-Hydroxy-5-methylhex-4-enoyl-CoA => 5-Methyl-3-oxo-4-hexenoyl-CoA. 3-Hydroxy-5-methylhex-4-enoyl-CoA + NAD+ <=> 5-Methyl-3-oxo-4-hexenoyl-CoA + NADH + H+ (R08094, EC 1.1.1.35). Catalysed by 3-hydroxyacyl-CoA dehydrogenase / enoyl-CoA hydratase / 3-hydroxybutyryl-CoA epimerase: PAM18_3309; 3-hydroxyacyl-CoA dehydrogenase / enoyl-CoA hydratase / 3-hydroxybutyryl-CoA epimerase / enoyl-CoA isomerase: fadB.
- 5-Methyl-3-oxo-4-hexenoyl-CoA => 3-Methylcrotonyl-CoA. 5-Methyl-3-oxo-4-hexenoyl-CoA + CoA <=> 3-Methylcrotonyl-CoA + Acetyl-CoA (R08095, EC 2.3.1.16). Catalysed by acetyl-CoA acyltransferase: PAM18_1511, fadA, PAM18_2022.
- cis-2-Methyl-5-isopropylhexa-2,5-dienoyl-CoA => 3-Hydroxy-2,6-dimethyl-5-methylene-heptanoyl-CoA. cis-2-Methyl-5-isopropylhexa-2,5-dienoyl-CoA + H2O <=> 3-Hydroxy-2,6-dimethyl-5-methylene-heptanoyl-CoA (R06411, EC 4.2.1.17). Catalysed by enoyl-CoA hydratase: PAM18_1394, PAM18_3418; 3-hydroxyacyl-CoA dehydrogenase / enoyl-CoA hydratase / 3-hydroxybutyryl-CoA epimerase: PAM18_3309; 3-hydroxyacyl-CoA dehydrogenase / enoyl-CoA hydratase / 3-hydroxybutyryl-CoA epimerase / enoyl-CoA isomerase: fadB.
- trans-2-Methyl-5-isopropylhexa-2,5-dienoyl-CoA => 3-Hydroxy-2,6-dimethyl-5-methylene-heptanoyl-CoA. trans-2-Methyl-5-isopropylhexa-2,5-dienoyl-CoA + H2O <=> 3-Hydroxy-2,6-dimethyl-5-methylene-heptanoyl-CoA (R06412, EC 4.2.1.17). Catalysed by enoyl-CoA hydratase: PAM18_1394, PAM18_3418; 3-hydroxyacyl-CoA dehydrogenase / enoyl-CoA hydratase / 3-hydroxybutyryl-CoA epimerase: PAM18_3309; 3-hydroxyacyl-CoA dehydrogenase / enoyl-CoA hydratase / 3-hydroxybutyryl-CoA epimerase / enoyl-CoA isomerase: fadB.
- Links (R)-(+)-Citronellal and Citronellate. (R)-(+)-Citronellal + NAD+ + H2O <=> Citronellate + NADH + H+ (R08087, EC 1.2.1.-). Catalysed by citronellol/citronellal dehydrogenase: atuB (PAM18_2076); citronellol/citronellal dehydrogenase: atuG (PAM18_2071).
- Citronellate => Citronellyl-CoA. Citronellate + CoA + ATP <=> Citronellyl-CoA + AMP + Diphosphate (R08088, EC 6.2.1.-). Catalysed by citronellyl-CoA synthetase: atuH (PAM18_2070).
- Citronellyl-CoA => Geranoyl-CoA. Citronellyl-CoA + Acceptor <=> Geranoyl-CoA + Reduced acceptor (R08089, EC 1.3.99.-). Catalysed by citronellyl-CoA dehydrogenase: atuD (PAM18_2074).
- Links (S)-(-)-Citronellal and Citronellate. (S)-(-)-Citronellal + NAD+ + H2O <=> Citronellate + NADH + H+ (R08096, EC 1.2.1.-). Catalysed by citronellol/citronellal dehydrogenase: atuB; citronellol/citronellal dehydrogenase: atuG.
- Links beta-Citronellol and (R)-(+)-Citronellal. beta-Citronellol + NAD+ <=> (R)-(+)-Citronellal + NADH + H+ (R10125, EC 1.1.1.-). Catalysed by citronellol/citronellal dehydrogenase: atuB; citronellol/citronellal dehydrogenase: atuG.
- Links (-)-Citronellol and (S)-(-)-Citronellal. (-)-Citronellol + NAD+ <=> (S)-(-)-Citronellal + NADH + H+ (R10126, EC 1.1.1.-). Catalysed by citronellol/citronellal dehydrogenase: atuB; citronellol/citronellal dehydrogenase: atuG.
